Cardiolipin Biosynthesis CL(10:0/16:1(9Z)/22:1(11Z)/24:1(11Z)) (PW005604)

Organism: Saccharomyces cerevisiae S288C
Source: YMDB

Proteins
Probable 1-acyl-sn-glycerol-3-phosphate acyltransferase (SLC1, YDL052C, P33333); Glycerol-3-phosphate O-acyltransferase 1 (GPT1, YBL011W, P32784); Glycerol-3-phosphate O-acyltransferase 2 (GPT2, YKR067W, P36148); Lysophospholipid acyltransferase (ALE1, YOR175C, Q08548); CDP-diacylglycerol--glycerol-3-phosphate 3-phosphatidyltransferase (PGS1, YCL004W, P25578); Phosphatidate cytidylyltransferase (CDS1, YBR029C, P38221); Cardiolipin synthase (CRD1, YDL142C, Q07560); Lipase 5 (TGL5, YOR081C, Q12043); Lipase 4 (TGL4, YKR089C, P36165); Phosphatidylglycerophosphatase GEP4, mitochondrial (GEP4, YHR100C, P38812); Taz1p (N1NWI7); Cld1p (N1P9W4); Mitochondrial distribution and morphology protein 35 (MDM35, YKL053C-A, O60200); Mitochondrial distribution and morphology protein 10 (MDM10, YAL010C, P18409); Maintenance of mitochondrial morphology protein 1 (MMM1, YLL006W, P41800); Mitochondrial distribution and morphology protein 34 (MDM34, YGL219C, P53083); Phosphatidate cytidylyltransferase, mitochondrial (TAM41, YGR046W, P53230); Protein UPS1, mitochondrial (UPS1, YLR193C, Q05776); Lysophosphatidic acid:oleoyl-CoA acyltransferase 1 (LOA1, YPR139C, Q06508); Mitochondrial distribution and morphology protein 12 (MDM12, YOL009C, Q92328)

Metabolites
Coenzyme A; Glycerol 3-phosphate; Pyrophosphate; LPA(16:0/0:0); Cytidine triphosphate; Palmityl-CoA; Dihydroxyacetone phosphate; Cytidine monophosphate; NADPH; NADP; hexadec-2-enoyl-CoA; palmitoyl-CoA; hydron; water; phosphate; PA(16:0/16:1(9Z)); CL(10:0/16:1(9Z)/22:1(11Z)/24:1(11Z)); 1-MLCL(0:0/16:0/16:0/16:0); 2-MLCL(16:0/16:0/16:0/0:0); CDP-DG(10:0/16:1(9Z)); CDP-DG(16:0/16:0); PA(10:0/16:1(9Z)); PGP(16:0/16:0); PG(16:0/16:0); Glycerone phosphate

Reactions of these enzymes among the pathway's metabolites
1. CDP-DG(16:0/16:0) + Glycerol 3-phosphate => PGP(16:0/16:0) + hydron + Cytidine monophosphate; enzyme: CDP-diacylglycerol--glycerol-3-phosphate 3-phosphatidyltransferase (PGS1)
2. PGP(16:0/16:0) + water => phosphate + PG(16:0/16:0); enzyme: Phosphatidylglycerophosphatase GEP4, mitochondrial (GEP4)
3. PG(16:0/16:0) + CDP-DG(16:0/16:0) => Cytidine monophosphate + Hydrogen Ion + CL(10:0/16:1(9Z)/22:1(11Z)/24:1(11Z)); enzyme: Cardiolipin synthase (CRD1)
4. CL(10:0/16:1(9Z)/22:1(11Z)/24:1(11Z)) => 1-MLCL(0:0/16:0/16:0/16:0); enzyme: Cld1p (N1P9W4)
5. PA(10:0/16:1(9Z)) + Hydrogen Ion + Cytidine triphosphate => Pyrophosphate + CDP-DG(10:0/16:1(9Z)); enzyme: Phosphatidate cytidylyltransferase (CDS1), Phosphatidate cytidylyltransferase, mitochondrial (TAM41)
6. CDP-DG(10:0/16:1(9Z)) + Glycerol 3-phosphate => PGP(16:0/16:0) + Hydrogen Ion + Cytidine monophosphate; enzyme: CDP-diacylglycerol--glycerol-3-phosphate 3-phosphatidyltransferase (PGS1)
7. 2-MLCL(16:0/16:0/16:0/0:0) => CL(10:0/16:1(9Z)/22:1(11Z)/24:1(11Z)); enzyme: Taz1p (N1NWI7)